One subsystem of SRR9219900.asm1 (Gibbons-Lab/2021_microbiome_course_data), a genome-scale metabolic model of an organism or community that the file does not name: 38 reactions and 46 genes.
The model file names no subsystems; reactions are grouped by the subsystem or pathway that their identifiers have in BiGG, VMH, KEGG or MetaCyc, so a group may be only a fragment of its pathway.

- D-Alanyl-D-alanine + H2O -> 2 D-Alanine in the cytosol. D-alanine-D-alanine dipeptidase (EC 3.4.13.22), encoded by k141_113_6 or k141_38_9.
- H2O + Two disacharide linked murein units, tripeptide crosslinked tetrapeptide (A2pm->D-ala) (middle of chain) -> Two linked disacharide tetrapeptide and tripeptide murein units (uncrosslinked, middle of chain) in the periplasm. Murein D,D-endopeptidase (murein3px4p) (periplasm), encoded by k141_38_3 or k141_40_12 or k141_44_59 or k141_56_36 or k141_71_105 or k141_93_139 or k141_93_98.
- Two linked disacharide tetrapeptide and tripeptide murein units (uncrosslinked, middle of chain) -> N-Acetyl-D-glucosamine(anhydrous)N-Acetylmuramyl-tripeptide + N-Acetyl-D-glucosamine(anhydrous)N-Acetylmuramyl-tetrapeptide in the periplasm. Murein lytic transglycosylase (murein4p3p) (periplasm), encoded by k141_111_79 or k141_12_142 or k141_12_69 or k141_133_6 or k141_134_5 or k141_198_36 or k141_217_49 or k141_36_66.
- N-Acetyl-D-glucosamine(anhydrous)N-Acetylmuramyl-tripeptide + H2O -> L-alanine-D-glutamate-meso-2,6-diaminoheptanedioate + N-Acetyl-D-glucosamine(anhydrous)N-Acetylmuramic acid in the periplasm. N-Acetyl-D-glucosamine(anhydrous)N-Acetylmuramyl-tripeptide amidase (periplasm), encoded by k141_193_34 or k141_198_37 or k141_33_18 or k141_57_30.
- L-alanine-D-glutamate-meso-2,6-diaminoheptanedioate [periplasm] + ATP [cytosol] + H2O [cytosol] -> L-alanine-D-glutamate-meso-2,6-diaminoheptanedioate [cytosol] + ADP [cytosol] + H+ [cytosol] + Phosphate [cytosol]. Tripeptide (LalaDgluMdap) transport via ABC system (periplasm), encoded by k141_93_93 or k141_93_94 or k141_93_95 or k141_93_96 or (k141_93_93 and k141_93_94 and k141_93_95 and k141_93_96) or (k141_12_13 and k141_12_14 and k141_12_15 and k141_12_16 and k141_12_17) or (k141_12_13 and k141_12_14 and k141_12_15 and k141_12_16 and k141_209_21).
- L-alanine-D-glutamate-meso-2,6-diaminoheptanedioate + H2O -> Meso-2,6-Diaminoheptanedioate + L-alanine-D-glutamate in the cytosol. L-alanyl-gamma-D-glutamyl-meso-diaminopimelate hydrolase, encoded by k141_209_25.
- L-alanine-D-glutamate <-> L-alanine-L-glutamate in the cytosol. L-alanyl-gamma-glutamate epimerase (EC 5.1.1.20), encoded by k141_209_26.
- L-alanine-L-glutamate + H2O -> L-Alanine + L-Glutamate in the cytosol. L-alanyl-gamma-L-glutamate peptidase (EC 3.4.13.18), encoded by k141_13_24 or k141_18_45 or k141_193_124.
- L-alanine-D-glutamate-meso-2,6-diaminoheptanedioate + ATP + UDP-N-acetylmuramate -> ADP + H+ + Phosphate + UDP-N-acetylmuramoyl-L-alanyl-D-gamma-glutamyl-meso-2,6-diaminopimelate in the cytosol. UDP-N-acetylmuramate:L-alanyl-gamma-D-glutamyl-meso-diaminopimelate ligase, encoded by k141_193_100.
- N-Acetyl-D-glucosamine(anhydrous)N-Acetylmuramic acid [periplasm] + H+ [periplasm] -> N-Acetyl-D-glucosamine(anhydrous)N-Acetylmuramic acid [cytosol] + H+ [cytosol]. GlcNAc-anhMurNAc transport in via proton symport (periplasm), encoded by k141_38_60.
- N-Acetyl-D-glucosamine(anhydrous)N-Acetylmuramic acid + H2O -> N-Acetyl-D-glucosamine + 1,6-anhydrous-N-Acetylmuramate in the cytosol. N-Acetyl-D-glucosamine(anhydrous)N-Acetylmuramyl beta -1,4-N-acetylglucosaminidase, encoded by k141_12_132 or k141_38_30.
- N-Acetyl-D-glucosamine + ATP -> N-Acetyl-D-glucosamine 6-phosphate + ADP + H+ in the cytosol. N-acetylglucosamine kinase (EC 2.7.1.59), encoded by k141_12_120.
- 1,6-anhydrous-N-Acetylmuramate + ATP + H2O -> N-acetylmuramate 6-phosphate + ADP + H+ in the cytosol. 1,6-anhydrous-N-Acetylmuramate kinase, encoded by k141_40_26.
- N-Acetyl-D-glucosamine(anhydrous)N-Acetylmuramyl-tripeptide [periplasm] + H+ [periplasm] -> N-Acetyl-D-glucosamine(anhydrous)N-Acetylmuramyl-tripeptide [cytosol] + H+ [cytosol]. GlcNAc-anhMurNAc tripeptide transport in via proton symport (periplasm), encoded by k141_38_60.
- N-Acetyl-D-glucosamine(anhydrous)N-Acetylmuramyl-tripeptide + H2O -> L-alanine-D-glutamate-meso-2,6-diaminoheptanedioate + N-Acetyl-D-glucosamine(anhydrous)N-Acetylmuramic acid in the cytosol. N-Acetyl-D-glucosamine(anhydrous)N-Acetylmuramyl-tripeptide amidase, encoded by k141_198_37 or k141_27_30.
- N-Acetyl-D-glucosamine(anhydrous)N-Acetylmuramyl-tripeptide + H2O -> N-Acetyl-D-glucosamine + 1,6-anhydrous-N-Acetylmuramyl-tripeptide in the cytosol. N-Acetyl-D-glucosamine(anhydrous)N-Acetylmuramyl-tripeptide beta -1,4-N-acetylglucosaminidase, encoded by k141_12_132 or k141_38_30.
- 1,6-anhydrous-N-Acetylmuramyl-tripeptide + H2O -> L-alanine-D-glutamate-meso-2,6-diaminoheptanedioate + 1,6-anhydrous-N-Acetylmuramate in the cytosol. Anhydrous-N-Acetylmuramyl-tripeptide amidase, encoded by k141_198_37 or k141_27_30.
- N-Acetyl-D-glucosamine(anhydrous)N-Acetylmuramyl-tetrapeptide + H2O -> L-alanine-D-glutamate-meso-2,6-diaminoheptanedioate-D-alanine + N-Acetyl-D-glucosamine(anhydrous)N-Acetylmuramic acid in the periplasm. N-Acetyl-D-glucosamine(anhydrous)N-Acetylmuramyl-tetrapeptide amidase (periplasm), encoded by k141_193_34 or k141_198_37 or k141_33_18 or k141_57_30.
- L-alanine-D-glutamate-meso-2,6-diaminoheptanedioate-D-alanine + H2O -> L-alanine-D-glutamate-meso-2,6-diaminoheptanedioate + D-Alanine in the periplasm. Tetrapeptide L,D-carboxypeptidase (periplasm), encoded by k141_93_98.
- L-alanine-D-glutamate-meso-2,6-diaminoheptanedioate-D-alanine [periplasm] + ATP [cytosol] + H2O [cytosol] -> L-alanine-D-glutamate-meso-2,6-diaminoheptanedioate-D-alanine [cytosol] + ADP [cytosol] + H+ [cytosol] + Phosphate [cytosol]. Tetrapeptide (LalaDgluMdapDala) transport via ABC system (periplasm), encoded by k141_93_93 or k141_93_94 or k141_93_95 or k141_93_96 or (k141_12_13 and k141_12_14 and k141_12_15 and k141_12_16) or (k141_93_93 and k141_93_94 and k141_93_95 and k141_93_96) or (k141_12_13 and k141_12_14 and k141_12_15 and k141_12_16 and k141_12_17).
- L-alanine-D-glutamate-meso-2,6-diaminoheptanedioate-D-alanine + H2O -> L-alanine-D-glutamate-meso-2,6-diaminoheptanedioate + D-Alanine in the cytosol. Tetrapeptide L,D-carboxypeptidase, encoded by k141_12_70.
- L-alanine-D-glutamate-meso-2,6-diaminoheptanedioate-D-alanine + ATP + UDP-N-acetylmuramate -> ADP + H+ + Phosphate + UDP-N-acetylmuramoyl-L-alanyl-D-gamma-glutamyl-meso-2,6-diaminopimelate-D-alanine in the cytosol. UDP-N-acetylmuramate:L-alanyl-gamma-D-glutamyl-meso-diaminopimelate-D-alanine ligase, encoded by k141_193_100.
- H2O + UDP-N-acetylmuramoyl-L-alanyl-D-gamma-glutamyl-meso-2,6-diaminopimelate-D-alanine -> D-Alanine + UDP-N-acetylmuramoyl-L-alanyl-D-gamma-glutamyl-meso-2,6-diaminopimelate in the cytosol. UDP-N-acetylmuramoyl-L-alanyl-D-gamma-glutamyl-meso-2,6-diaminopimelate-D-alanine L,D-carboxypeptidase, encoded by k141_12_70.
- N-Acetyl-D-glucosamine(anhydrous)N-Acetylmuramyl-tetrapeptide + H2O -> D-Alanine + N-Acetyl-D-glucosamine(anhydrous)N-Acetylmuramyl-tripeptide in the periplasm. N-Acetyl-D-glucosamine(anhydrous)N-Acetylmuramyl-tetrapeptide L,D-carboxypeptidase (periplasmic), encoded by k141_93_98.
- N-Acetyl-D-glucosamine(anhydrous)N-Acetylmuramyl-tetrapeptide [periplasm] + H+ [periplasm] -> N-Acetyl-D-glucosamine(anhydrous)N-Acetylmuramyl-tetrapeptide [cytosol] + H+ [cytosol]. GlcNAc-anhMurNAc tetrapeptide transport in via proton symport (periplasm), encoded by k141_38_60.
- N-Acetyl-D-glucosamine(anhydrous)N-Acetylmuramyl-tetrapeptide + H2O -> L-alanine-D-glutamate-meso-2,6-diaminoheptanedioate-D-alanine + N-Acetyl-D-glucosamine(anhydrous)N-Acetylmuramic acid in the cytosol. N-Acetyl-D-glucosamine(anhydrous)N-Acetylmuramyl-tetrapeptide amidase, encoded by k141_198_37 or k141_27_30.
- N-Acetyl-D-glucosamine(anhydrous)N-Acetylmuramyl-tetrapeptide + H2O -> D-Alanine + N-Acetyl-D-glucosamine(anhydrous)N-Acetylmuramyl-tripeptide in the cytosol. N-Acetyl-D-glucosamine(anhydrous)N-Acetylmuramyl-tetrapeptide L,D-carboxypeptidase, encoded by k141_12_70.
- N-Acetyl-D-glucosamine(anhydrous)N-Acetylmuramyl-tetrapeptide + H2O -> N-Acetyl-D-glucosamine + 1,6-anhydrous-N-Acetylmuramyl-tetrapeptide in the cytosol. N-Acetyl-D-glucosamine(anhydrous)N-Acetylmuramyl-tetrapeptide beta -1,4-N-acetylglucosaminidase, encoded by k141_12_132 or k141_38_30.
- 1,6-anhydrous-N-Acetylmuramyl-tetrapeptide + H2O -> L-alanine-D-glutamate-meso-2,6-diaminoheptanedioate-D-alanine + 1,6-anhydrous-N-Acetylmuramate in the cytosol. Anhydrous-N-Acetylmuramyl-tetrapeptide amidase, encoded by k141_198_37 or k141_27_30.
- 1,6-anhydrous-N-Acetylmuramyl-tetrapeptide + H2O -> D-Alanine + 1,6-anhydrous-N-Acetylmuramyl-tripeptide in the cytosol. Anhydrous-N-Acetylmuramyl-tetrapeptide L,D-carboxypeptidase, encoded by k141_12_70.
- H2O + Two disacharide linked murein units, pentapeptide crosslinked tetrapeptide (A2pm->D-ala) (middle of chain) -> Two linked disacharide pentapeptide and tetrapeptide murein units (uncrosslinked, middle of chain) in the periplasm. Murein D,D-endopeptidase (murein5px4p) (periplasm), encoded by k141_38_3 or k141_40_12 or k141_44_59 or k141_56_36 or k141_71_105 or k141_93_139 or k141_93_98.
- H2O + Three disacharide linked murein units (tetrapeptide crosslinked tetrapeptide (A2pm->D-ala) & tetrapeptide corsslinked tetrapeptide (A2pm->D-ala)) (middle of chain) -> Three disacharide linked murein units (tetrapeptide crosslinked tetrapeptide (A2pm->D-ala), one uncrosslinked tetrapaptide) (middle of chain) in the periplasm. Murein D,D-endopeptidase (murein4px4px4p) (periplasm), encoded by k141_38_3 or k141_40_12 or k141_44_59 or k141_56_36 or k141_71_105 or k141_93_139 or k141_93_98.
- Three disacharide linked murein units (tetrapeptide crosslinked tetrapeptide (A2pm->D-ala), one uncrosslinked tetrapaptide) (middle of chain) -> N-Acetyl-D-glucosamine(anhydrous)N-Acetylmuramyl-tetrapeptide + Two disacharide linked murein units, tetrapeptide corsslinked tetrapeptide (A2pm->D-ala) (middle of chain) in the periplasm. Murein lytic transglycosylase (murein4px4p4p) (periplasm), encoded by k141_111_79 or k141_12_142 or k141_12_69 or k141_133_6 or k141_134_5 or k141_198_36 or k141_217_49 or k141_36_66.
- H2O + Two disacharide linked murein units, tetrapeptide corsslinked tetrapeptide (A2pm->D-ala) (middle of chain) -> Two linked disacharide tetrapeptide murein units (uncrosslinked, middle of chain) in the periplasm. Murein D,D-endopeptidase (murein4px4p) (periplasm), encoded by k141_38_3 or k141_40_12 or k141_44_59 or k141_56_36 or k141_71_105 or k141_93_139 or k141_93_98.
- Two linked disacharide tetrapeptide murein units (uncrosslinked, middle of chain) -> 2 N-Acetyl-D-glucosamine(anhydrous)N-Acetylmuramyl-tetrapeptide in the periplasm. Murein lytic transglycosylase (murein4p4p) (periplasm), encoded by k141_111_79 or k141_12_142 or k141_12_69 or k141_133_6 or k141_134_5 or k141_198_36 or k141_217_49 or k141_36_66.
- H2O + Two disacharide linked murein units, tripeptide crosslinked tripeptide (A2pm->A2pm) (middle of chain) -> Two linked disacharide tripeptide murein units (uncrosslinked, middle of chain) in the periplasm. Murein L,D-endopeptidase (murein3px3p) (periplasm), encoded by k141_111_13 or k141_44_59 or k141_71_105 or k141_95_95.
- Two linked disacharide tripeptide murein units (uncrosslinked, middle of chain) -> 2 N-Acetyl-D-glucosamine(anhydrous)N-Acetylmuramyl-tripeptide in the periplasm. Murein lytic transglycosylase (murein3p3p) (periplasm), encoded by k141_111_79 or k141_12_142 or k141_12_69 or k141_133_6 or k141_134_5 or k141_198_36 or k141_217_49 or k141_36_66.
- H2O + Two disacharide linked murein units, pentapeptide corsslinked tripeptide (A2pm->A2pm) (middle of chain) -> Two linked disacharide pentapeptide and tripeptide murein units (uncrosslinked, middle of chain) in the periplasm. Murein L,D-endopeptidase (murein5px3p) (periplasm), encoded by k141_111_13 or k141_44_59 or k141_71_105 or k141_95_95.

Genes: k141_93_93, k141_93_94, k141_93_95, k141_93_96, k141_12_13, k141_12_14, k141_12_15, k141_12_16, k141_12_17, k141_209_21, k141_12_70, k141_93_98, k141_12_120, k141_198_37, k141_27_30, k141_193_34, k141_33_18, k141_57_30, k141_12_132, k141_38_30, k141_38_60, k141_113_6, k141_38_9, k141_209_26, k141_40_26, k141_209_25, k141_13_24, k141_18_45, k141_193_124, k141_38_3, k141_40_12, k141_44_59, k141_56_36, k141_71_105, k141_93_139, k141_111_13, k141_95_95, k141_111_79, k141_12_142, k141_12_69, k141_133_6, k141_134_5, k141_198_36, k141_217_49, k141_36_66, k141_193_100

Subsystem: Murein Recycling